model_modified (SysBioChalmers/EnzymeConstrained_humanModels): Omega-3 fatty acid metabolism
Organism: Homo sapiens
68 reactions and 52 genes.

1. HMR_2475, EC 2.3.1.199
   (6Z,9Z,12Z,15Z)-octadecatetraenoyl-CoA + H+ + malonyl-CoA => 3-keto-eicosa-8,11,14,17-all-cis-tetraenoyl-CoA + CO2 + CoA  (cytosol)
   Genes: ELOVL5 or ELOVL1 or ELOVL4 or ELOVL3 or ELOVL7 or ELOVL6 or ELOVL2
   Evidence: PMID 10970790

2. HMR_2478, EC 1.1.1.330
   3-keto-eicosa-8,11,14,17-all-cis-tetraenoyl-CoA + H+ + NADPH => 3(S)-hydroxy-all-cis-8,11,14,17-eicosatetraenoyl-CoA + NADP+  (cytosol)
   Genes: HSD17B12
   Evidence: PMID 10970790

3. HMR_2480, EC 4.2.1.134
   3(S)-hydroxy-all-cis-8,11,14,17-eicosatetraenoyl-CoA => eicosa-(2E,8Z,11Z,14Z,17Z)-pentaenoyl-CoA + H2O  (cytosol)
   Genes: HACD3 or HIGD2A or HACD1 or HACD4 or HACD2
   Evidence: PMID 10970790

4. HMR_2482, EC 1.3.1.93
   eicosa-(2E,8Z,11Z,14Z,17Z)-pentaenoyl-CoA + H+ + NADPH => (8Z,11Z,14Z,17Z)-eicosatetraenoyl-CoA + NADP+  (cytosol)
   Genes: TECR or TECRL
   Evidence: PMID 10970790

5. HMR 2484, EC 1.14.19.-
   (8Z,11Z,14Z,17Z)-eicosatetraenoyl-CoA + H+ + NADPH + O2 => (5Z,8Z,11Z,14Z,17Z)-eicosapentaenoyl-CoA + 2 H2O + NADP+  (cytosol)
   Genes: FADS2 or FADS1 or FADS3

6. HMR_2486, EC 2.3.1.199
   (5Z,8Z,11Z,14Z,17Z)-eicosapentaenoyl-CoA + H+ + malonyl-CoA => 3-oxo-docosa-7,10,13,16,19-all-cis-pentaenoyl-CoA + CO2 + CoA  (cytosol)
   Genes: ELOVL5 or ELOVL1 or ELOVL4 or ELOVL3 or ELOVL7 or ELOVL6 or ELOVL2
   Evidence: PMID 10970790

7. HMR_2489, EC 1.1.1.330
   3-oxo-docosa-7,10,13,16,19-all-cis-pentaenoyl-CoA + H+ + NADPH => 3(S)-hydroxy-docosa-7,10,13,16,19-all-cis-pentaenoyl-CoA + NADP+  (cytosol)
   Genes: HSD17B12
   Evidence: PMID 10970790

8. HMR_2491, EC 4.2.1.134
   3(S)-hydroxy-docosa-7,10,13,16,19-all-cis-pentaenoyl-CoA => 2-trans-7,10,13,16,19-all-cis-docosahexaenoyl-CoA + H2O  (cytosol)
   Genes: HACD3 or HIGD2A or HACD1 or HACD4 or HACD2
   Evidence: PMID 10970790

9. HMR_2493, EC 1.3.1.93
   2-trans-7,10,13,16,19-all-cis-docosahexaenoyl-CoA + H+ + NADPH => (7Z,10Z,13Z,16Z,19Z)-docosapentaenoyl-CoA + NADP+  (cytosol)
   Genes: TECR or TECRL
   Evidence: PMID 10970790

10. HMR_2497, EC 2.3.1.199
   (7Z,10Z,13Z,16Z,19Z)-docosapentaenoyl-CoA + H+ + malonyl-CoA => 3-oxo-tetracosa-9,12,15,18,21-all-cis-pentaenoyl-CoA + CO2 + CoA  (cytosol)
   Genes: ELOVL5 or ELOVL1 or ELOVL4 or ELOVL3 or ELOVL7 or ELOVL6 or ELOVL2
   Evidence: PMID 10970790

11. HMR_2499, EC 1.1.1.330
   3-oxo-tetracosa-9,12,15,18,21-all-cis-pentaenoyl-CoA + H+ + NADPH => 3(S)-hydroxy-tetracosa-9,12,15,18,21-all-cis-pentaenoyl-CoA + NADP+  (cytosol)
   Genes: HSD17B12
   Evidence: PMID 10970790

12. HMR_2501, EC 4.2.1.134
   3(S)-hydroxy-tetracosa-9,12,15,18,21-all-cis-pentaenoyl-CoA => 2-trans-9,12,15,18,21-all-cis-tetracosahexaenoyl-CoA + H2O  (cytosol)
   Genes: HACD3 or HIGD2A or HACD1 or HACD4 or HACD2
   Evidence: PMID 10970790

13. HMR_2503, EC 1.3.1.93
   2-trans-9,12,15,18,21-all-cis-tetracosahexaenoyl-CoA + H+ + NADPH => (9Z,12Z,15Z,18Z,21Z)-tetracosapentaenoyl-CoA + NADP+  (cytosol)
   Genes: TECR or TECRL
   Evidence: PMID 10970790

14. HMR_2505, EC 1.14.19.3
   (9Z,12Z,15Z,18Z,21Z)-tetracosapentaenoyl-CoA + H+ + NADH + O2 => (6Z,9Z,12Z,15Z,18Z,21Z)-tetracosahexaenoyl-CoA + 2 H2O + NAD+  (cytosol)
   Genes: FADS2 or FADS1 or FADS3

15. HMR_2515, EC 2.3.1.199
   (8Z,11Z,14Z,17Z)-eicosatetraenoyl-CoA + H+ + malonyl-CoA => 3-oxo-docosa-10,13,16,19-all-cis-tetraenoyl-CoA + CO2 + CoA  (cytosol)
   Genes: ELOVL5 or ELOVL1 or ELOVL4 or ELOVL3 or ELOVL7 or ELOVL6 or ELOVL2
   Evidence: PMID 10970790

16. HMR_2516, EC 1.1.1.330
   3-oxo-docosa-10,13,16,19-all-cis-tetraenoyl-CoA + H+ + NADPH => 3(S)-hydroxy-docosa-10,13,16,19-all-cis-tetraenoyl-CoA + NADP+  (cytosol)
   Genes: HSD17B12
   Evidence: PMID 10970790

17. HMR_2518, EC 4.2.1.134
   3(S)-hydroxy-docosa-10,13,16,19-all-cis-tetraenoyl-CoA => H2O + trans,cis,cis,cis,cis-2,10,13,16,19-docosapentaenoyl-CoA  (cytosol)
   Genes: HACD3 or HIGD2A or HACD1 or HACD4 or HACD2
   Evidence: PMID 10970790

18. HMR_2520, EC 1.3.1.93
   H+ + NADPH + trans,cis,cis,cis,cis-2,10,13,16,19-docosapentaenoyl-CoA => 10,13,16,19-docosatetraenoyl-CoA + NADP+  (cytosol)
   Genes: TECR or TECRL
   Evidence: PMID 10970790

19. HMR_2522, EC 2.3.1.199
   10,13,16,19-docosatetraenoyl-CoA + H+ + malonyl-CoA => 3-oxo-tetracosa-12,15,18,21-all-cis-tetraenoyl-CoA + CO2 + CoA  (cytosol)
   Genes: ELOVL5 or ELOVL1 or ELOVL4 or ELOVL3 or ELOVL7 or ELOVL6 or ELOVL2
   Evidence: PMID 10970790

20. HMR_2524, EC 1.1.1.330
   3-oxo-tetracosa-12,15,18,21-all-cis-tetraenoyl-CoA + H+ + NADPH => 3(S)-hydroxy-tetracosa-12,15,18,21-all-cis-tetraenoyl-CoA + NADP+  (cytosol)
   Genes: HSD17B12
   Evidence: PMID 10970790

21. HMR_2526, EC 4.2.1.134
   3(S)-hydroxy-tetracosa-12,15,18,21-all-cis-tetraenoyl-CoA => H2O + trans,cis,cis,cis,cis-2,12,15,18,21-tetracosapentaenoyl-CoA  (cytosol)
   Genes: HACD3 or HIGD2A or HACD1 or HACD4 or HACD2
   Evidence: PMID 10970790

22. HMR_2528, EC 1.3.1.93
   H+ + NADPH + trans,cis,cis,cis,cis-2,12,15,18,21-tetracosapentaenoyl-CoA => 12,15,18,21-tetracosatetraenoyl-CoA + NADP+  (cytosol)
   Genes: TECR or TECRL
   Evidence: PMID 10970790

23. HMR_2510, EC 1.3.3.6
   (6Z,9Z,12Z,15Z,18Z,21Z)-tetracosahexaenoyl-CoA + O2 => delta2-THA-CoA + H2O2  (peroxisome)
   Genes: ACOX3 or ACOX1
   Evidence: PMID 11734209

24. HMR_2511, EC 4.2.1.17
   delta2-THA-CoA + H2O => 3-hydroxy-THA-CoA  (peroxisome)
   Genes: HADHA or EHHADH or ECI1 or ECI2
   Evidence: PMID 11734209

25. HMR_2512, EC 1.1.1.35, 1.1.1.211
   3-hydroxy-THA-CoA + NAD+ => 3-keto-THA-CoA + H+ + NADH  (peroxisome)
   Genes: ACAA1 or EHHADH or HSD17B4
   Evidence: PMID 11734209

26. HMR_2513, EC 2.3.1.16
   3-keto-THA-CoA + CoA => (4Z,7Z,10Z,13Z,16Z,19Z)-docosahexaenoyl-CoA + acetyl-CoA  (peroxisome)
   Genes: ACAA1 or MYO5B
   Evidence: PMID 11734209

27. Very-Long-Chain 3-Oxoacyl Coenzyme A Synthase, EC 2.3.1.199
   H+ + linolenoyl-CoA + malonyl-CoA => 3-oxoeicosa-cis,cis,cis-11,14,17-trienoyl-CoA + CO2 + CoA  (cytosol)
   Genes: ELOVL5 or ELOVL1 or ELOVL4 or ELOVL3 or ELOVL7 or ELOVL6 or ELOVL2
   Evidence: PMID 10970790

28. Very-Long-Chain 3-Oxoacyl Coenzyme A Reductase, EC 1.1.1.330
   3-oxoeicosa-cis,cis,cis-11,14,17-trienoyl-CoA + H+ + NADPH => (3S)-hydroxy-eicosa-cis,cis,cis-11,14,17-trienoyl-CoA + NADP+  (cytosol)
   Genes: HSD17B12
   Evidence: PMID 10970790

29. Very-Long-Chain (3R)-3-Hydroxyacyl Coenzyme A Dehydratase, EC 4.2.1.134
   (3S)-hydroxy-eicosa-cis,cis,cis-11,14,17-trienoyl-CoA => H2O + trans,cis,cis,cis-2,11,14,17-eicosatetraenoyl-CoA  (cytosol)
   Genes: HACD3 or HIGD2A or HACD1 or HACD4 or HACD2
   Evidence: PMID 10970790

30. Very-Long-Chain Enoyl Coenzyme A Reductase, EC 1.3.1.93
   H+ + NADPH + trans,cis,cis,cis-2,11,14,17-eicosatetraenoyl-CoA => (11Z,14Z,17Z)-eicosatrienoyl-CoA + NADP+  (cytosol)
   Genes: TECR or TECRL
   Evidence: PMID 10970790

31. Very-Long-Chain 3-Oxoacyl Coenzyme A Synthase, EC 2.3.1.199
   (11Z,14Z,17Z)-eicosatrienoyl-CoA + H+ + malonyl-CoA => 3-oxo-docosa-13,16,19-all-cis-trienoyl-CoA + CO2 + CoA  (cytosol)
   Genes: ELOVL5 or ELOVL1 or ELOVL4 or ELOVL3 or ELOVL7 or ELOVL6 or ELOVL2
   Evidence: PMID 10970790

32. Very-Long-Chain 3-Oxoacyl Coenzyme A Reductase, EC 1.1.1.330
   3-oxo-docosa-13,16,19-all-cis-trienoyl-CoA + H+ + NADPH => 3(S)-hydroxy-docosa-13,16,19-all-cis-trienoyl-CoA + NADP+  (cytosol)
   Genes: HSD17B12
   Evidence: PMID 10970790

33. Very-Long-Chain (3R)-3-Hydroxyacyl Coenzyme A Dehydratase, EC 4.2.1.134
   3(S)-hydroxy-docosa-13,16,19-all-cis-trienoyl-CoA => H2O + trans,cis,cis,cis-2,13,16,19-docosatetraenoyl-CoA  (cytosol)
   Genes: HACD3 or HIGD2A or HACD1 or HACD4 or HACD2
   Evidence: PMID 10970790

34. Very-Long-Chain Enoyl Coenzyme A Reductase, EC 1.3.1.93
   H+ + NADPH + trans,cis,cis,cis-2,13,16,19-docosatetraenoyl-CoA => 13,16,19-docosatrienoyl-CoA + NADP+  (cytosol)
   Genes: TECR or TECRL
   Evidence: PMID 10970790

35. HMR_2544, EC 1.13.11.34
   EPA + O2 => 5(S)-HpEPE  (cytosol)
   Genes: ALOX5
   Evidence: PMID 10617998

36. HMR_2545
   5(S)-HEPE + H2O <=> 5(S)-HpEPE + 2 H+  (cytosol)
   Evidence: PMID 6330066

37. HMR_2549
   5(S)-HpEPE <=> H2O + leukotriene A5  (cytosol)
   Evidence: PMID 8847485

38. HMR_2551, EC 3.3.2.6
   H2O + leukotriene A5 <=> leukotriene B5  (cytosol)
   Genes: LTA4H
   Evidence: PMID 6330066, 6096400

39. HMR_2552, EC 4.4.1.20
   GSH + leukotriene A5 <=> leukotriene C5  (cytosol)
   Genes: LTC4S
   Evidence: PMID 6096400, 6330066

40. HMR_2556, EC 2.3.2.2
   H2O + leukotriene C5 <=> glutamate + leukotriene D5  (cytosol)
   Genes: GGT5 or GGT1 or GGTLC2 or GGT7 or ENSG00000133475 or GGT6
   Evidence: PMID 6096400, 6330066

41. HMR_2546, EC 1.1.1.184
   5(S)-HEPE + NADP+ <=> 5-oxo-EPE + H+ + NADPH  (cytosol)
   Genes: DHRS4 or CBR1 or CBR3
   Evidence: PMID 8847485

42. HMR_2548, EC 1.1.1.184
   5(S)-HEPE + NADP+ <=> 5-oxo-EPE + H+ + NADPH  (peroxisome)
   Genes: DHRS4 or CBR1 or CBR3
   Evidence: PMID 8847485

43. HMR_2555, EC 1.14.13.30
   H+ + leukotriene B5 + NADPH + O2 => 20-hydroxy-LTB5 + H2O + NADP+  (endoplasmic reticulum)
   Genes: CYP4F11 or CYP4F22 or CYP4F2 or CYP4F8 or CYP4F3
   Evidence: PMID 8847485

44. HMR_2557, EC 1.14.99.1
   EPA + O2 => 15(R)-HpEPE  (cytosol)
   Genes: PTGS2 or PTGS1
   Evidence: PMID 11034610

45. HMR 2560
   15(R)-HEPE + H2O <=> 15(R)-HpEPE + 2 H+  (cytosol)

46. HMR_2561, EC 1.13.11.34
   15(R)-HEPE + O2 => 5(S),6(S)-epoxy-15(R)-HEPE + H2O  (cytosol)
   Genes: ALOX5

47. HMR_2562, EC 3.3.2.9, 3.3.2.10
   5(S),6(S)-epoxy-15(R)-HEPE + H2O => 15-epi-lipoxin B5  (cytosol)
   Genes: EPHX2 or EPHX1
   Evidence: PMID 11034610

48. HMR_2563, EC 3.3.2.9, 3.3.2.10
   5(S),6(S)-epoxy-15(R)-HEPE + H2O => 15-epi-lipoxin A5  (cytosol)
   Genes: EPHX2 or EPHX1
   Evidence: PMID 11034610

49. HMR_2565, EC 1.13.11.34
   EPA + O2 => 5(S)-HpEPE  (nucleus)
   Genes: ALOX5
   Evidence: PMID 10617998

50. HMR_2566, EC 1.14.99.1
   EPA + O2 => 15(R)-HpEPE  (nucleus)
   Genes: PTGS2 or PTGS1
   Evidence: PMID 11034610

51. HMR_2567
   15(R)-HEPE + H2O <=> 15(R)-HpEPE + 2 H+  (nucleus)

52. HMR_2568, EC 1.13.11.34
   15(R)-HEPE + O2 => 5(S),6(S)-epoxy-15(R)-HEPE + H2O  (nucleus)
   Genes: ALOX5
   Evidence: PMID 11034610

53. HMR_2570, EC 1.14.99.1
   EPA + O2 => 15(R)-HpEPE  (endoplasmic reticulum)
   Genes: PTGS2 or PTGS1
   Evidence: PMID 11034610

54. HMR 2571
   15(R)-HEPE + H2O <=> 15(R)-HpEPE + 2 H+  (endoplasmic reticulum)

55. HMR_2572, EC 1.13.11.34
   15(R)-HEPE + O2 => 5(S),6(S)-epoxy-15(R)-HEPE + H2O  (endoplasmic reticulum)
   Genes: ALOX5
   Evidence: PMID 11034610

56. HMR_2573, EC 3.3.2.9, 3.3.2.10
   5(S),6(S)-epoxy-15(R)-HEPE + H2O => 15-epi-lipoxin A5  (endoplasmic reticulum)
   Genes: EPHX2 or EPHX1
   Evidence: PMID 11034610

57. HMR_2574, EC 3.3.2.9, 3.3.2.10
   5(S),6(S)-epoxy-15(R)-HEPE + H2O => 15-epi-lipoxin B5  (endoplasmic reticulum)
   Genes: EPHX2 or EPHX1
   Evidence: PMID 11034610

58. HMR_2576, EC 1.14.99.1
   EPA + O2 => 15(R)-HpEPE  (peroxisome)
   Genes: PTGS2 or PTGS1
   Evidence: PMID 11034610

59. HMR_2577
   15(R)-HEPE + H2O <=> 15(R)-HpEPE + 2 H+  (peroxisome)

60. HMR_2578, EC 1.13.11.34
   15(R)-HEPE + O2 => 5(S),6(S)-epoxy-15(R)-HEPE + H2O  (peroxisome)
   Genes: ALOX5

61. HMR_2579, EC 3.3.2.9, 3.3.2.10
   5(S),6(S)-epoxy-15(R)-HEPE + H2O => 15-epi-lipoxin A5  (peroxisome)
   Genes: EPHX2 or EPHX1
   Evidence: PMID 11034610

62. HMR_2580, EC 3.3.2.9, 3.3.2.10
   5(S),6(S)-epoxy-15(R)-HEPE + H2O => 15-epi-lipoxin B5  (peroxisome)
   Genes: EPHX2 or EPHX1
   Evidence: PMID 11034610

63. Prostaglandin-Endoperoxide Synthase, EC 1.14.99.1
   EPA + H+ + NADPH + O2 => H2O + NADP+ + PGH3  (cytosol)
   Genes: PTGS2 or PTGS1 or TBCB

64. HMR_2583, EC 5.3.99.3
   PGH3 <=> prostaglandin E3  (cytosol)
   Genes: PTGES3 or PTGES2 or PTGES
   Evidence: PMID 12234478

65. HMR_2582, EC 1.14.99.1
   EPA + H+ + NADPH + O2 => H2O + NADP+ + PGH3  (nucleus)
   Genes: PTGS2 or PTGS1 or TBCB

66. HMR_2584, EC 5.3.99.3
   PGH3 <=> prostaglandin E3  (nucleus)
   Genes: PTGES3 or PTGES2 or PTGES
   Evidence: PMID 12234478

67. HMR_2586, EC 1.13.11.34
   (18R)-HEPE + O2 => 5,6-epoxy,(18R)-HEPE + H2O  (cytosol)
   Genes: ALOX5

68. HMR_2588, EC 1.13.11.34
   (18R)-hydroxy-(5Z,8Z,11Z,14Z,16E)-eicosapentaenoic acid + O2 <=> 5,6-epoxy,(18R)-HEPE + H2O  (cytosol)
   Genes: ALOX5
   Evidence: PMID 11034610

Genes: ELOVL5, ELOVL1, ELOVL4, ELOVL3, ELOVL7, ELOVL6, ELOVL2, HSD17B12, HACD3, HIGD2A, HACD1, HACD4, HACD2, TECR, TECRL, FADS2, FADS1, FADS3, ACOX3, ACOX1, HADHA, EHHADH, ECI1, ECI2, ACAA1, HSD17B4, MYO5B, ALOX5, DHRS4, CBR1, CBR3, LTA4H, LTC4S, CYP4F11, CYP4F22, CYP4F2, CYP4F8, CYP4F3, GGT5, GGT1, GGTLC2, GGT7, ENSG00000133475, GGT6, PTGS2, PTGS1, EPHX2, EPHX1, TBCB, PTGES3, PTGES2, PTGES